One subsystem of filtered-Reactions.tbl (DriesClose/Validation-PaRMMoSaHN), a genome-scale metabolic model of an organism or community that the file does not name: 9 reactions and 3 genes.

reaction | equation | compartment | EC | gene rule | PMID
D-Fructose 6-phosphate:D-glyceraldehyde-3-phosphate glycolaldehyde transferase | D-fructose-6-phosphate + Glyceraldehyde3-phosphate <-> D-Xylulose5-phosphate + D-Erythrose4-phosphate | cytosol | 2.2.1.1 | HFBJIN_12430 or HFBJIN_22695 or HFBJIN_23575 | -
Sedoheptulose-7-phosphate:D-glyceraldehyde-3-phosphate glycolaldehyde transferase | Glyceraldehyde3-phosphate + Sedoheptulose7-phosphate <-> ribose-5-phosphate + D-Xylulose5-phosphate | cytosol | 2.2.1.1 | HFBJIN_12430 or HFBJIN_22695 or HFBJIN_23575 | -
sedoheptulose-7-phosphate:D-glyceraldehyde-3-phosphate glycolaldehydetransferase | ribose-5-phosphate + Aminofructose 6-phosphate <-> Sedoheptulose7-phosphate + Iminoerythrose 4-phosphate | cytosol | 2.2.1.1 | HFBJIN_12430 or HFBJIN_22695 or HFBJIN_23575 | -
D-Sedoheptulose-7-phosphate:thiamin diphosphate glycolaldehydetransferase | TPP + Sedoheptulose7-phosphate <-> ribose-5-phosphate + 2-(1,2-Dihydroxyethyl)-TPP | cytosol | 2.2.1.1 | HFBJIN_12430 or HFBJIN_22695 or HFBJIN_23575 | -
D-xylulose-5-phosphate:thiamin diphosphate glycolaldehydetransferase | TPP + D-Xylulose5-phosphate <-> Glyceraldehyde3-phosphate + 2-(1,2-Dihydroxyethyl)-TPP | cytosol | 2.2.1.1 | HFBJIN_12430 or HFBJIN_22695 or HFBJIN_23575 | -
Sedoheptulose-7-phosphate:D-glyceraldehyde-3-phosphate glycolaldehyde transferase | Glyceraldehyde3-phosphate + Sedoheptulose7-phosphate <-> D-Xylulose5-phosphate + alpha-D-Ribose 5-phosphate | cytosol | 2.2.1.1 | HFBJIN_12430 or HFBJIN_22695 or HFBJIN_23575 | -
beta-D-Fructose 6-phosphate:D-glyceraldehyde-3-phosphate glycolaldehyde transferase | Glyceraldehyde3-phosphate + 6-O-phosphonato-beta-D-fructofuranose <-> D-Xylulose5-phosphate + D-Erythrose4-phosphate | cytosol | 2.2.1.1 | HFBJIN_12430 or HFBJIN_22695 or HFBJIN_23575 | -
sedoheptulose-7-phosphate:D-glyceraldehyde-3-phosphate glycolaldehydetransferase | Aminofructose 6-phosphate + alpha-D-Ribose 5-phosphate <-> Sedoheptulose7-phosphate + Iminoerythrose 4-phosphate | cytosol | 2.2.1.1 | HFBJIN_12430 or HFBJIN_22695 or HFBJIN_23575 | -
D-Sedoheptulose-7-phosphate:thiamin diphosphate glycolaldehydetransferase | TPP + Sedoheptulose7-phosphate <-> 2-(1,2-Dihydroxyethyl)-TPP + alpha-D-Ribose 5-phosphate | cytosol | 2.2.1.1 | HFBJIN_12430 or HFBJIN_22695 or HFBJIN_23575 | -

Subsystem: pentose phosphate pathway (partial)